Pentose phosphate pathway in an organism or community that the file does not name
Subsystem of SRR9206066.asm1 (Gibbons-Lab/2021_microbiome_course_data), a genome-scale metabolic model of an organism or community that the file does not name. It holds 15 reactions and 19 genes.
The model file names no subsystems; reactions are grouped by the subsystem or pathway that their identifiers have in BiGG, VMH, KEGG or MetaCyc, so a group may be only a fragment of its pathway.

1. Glucose 6-phosphate dehydrogenase, EC 1.1.1.363, 1.1.1.49
   D-Glucose 6-phosphate + Nicotinamide adenine dinucleotide phosphate <-> 6-phospho-D-glucono-1,5-lactone + H+ + Nicotinamide adenine dinucleotide phosphate - reduced  (cytosol)
   Genes: k141_25_344

2. 6-phosphogluconolactonase, EC 3.1.1.31
   6-phospho-D-glucono-1,5-lactone + H2O -> 6-Phospho-D-gluconate + H+  (cytosol)
   Genes: k141_25_343 or k141_25_344 or k141_30_119 or k141_50_97

3. 6-phosphogluconate dehydratase, EC 4.2.1.12
   6-Phospho-D-gluconate -> 2-Dehydro-3-deoxy-D-gluconate 6-phosphate + H2O  (cytosol)
   Genes: k141_34_149

4. 2-dehydro-3-deoxy-phosphogluconate aldolase, EC 4.1.2.14, 4.1.2.55
   2-Dehydro-3-deoxy-D-gluconate 6-phosphate -> Glyceraldehyde 3-phosphate + Pyruvate  (cytosol)
   Genes: k141_39_286

5. Transaldolase, EC 2.2.1.2
   Glyceraldehyde 3-phosphate + Sedoheptulose 7-phosphate <-> D-Erythrose 4-phosphate + D-Fructose 6-phosphate  (cytosol)
   Genes: k141_38_320

6. Sedoheptulose 1,7-bisphosphate D-glyceraldehyde-3-phosphate-lyase, EC 4.1.2.13
   Sedoheptulose 1,7-bisphosphate <-> Dihydroxyacetone phosphate + D-Erythrose 4-phosphate  (cytosol)
   Genes: k141_38_376

7. Transketolase, EC 2.2.1.1
   D-Erythrose 4-phosphate + D-Xylulose 5-phosphate <-> D-Fructose 6-phosphate + Glyceraldehyde 3-phosphate  (cytosol)
   Genes: k141_55_40 or k141_55_41 or k141_61_89 or (k141_55_40 and k141_55_41)

8. Transketolase, EC 2.2.1.1
   Alpha-D-Ribose 5-phosphate + D-Xylulose 5-phosphate <-> Glyceraldehyde 3-phosphate + Sedoheptulose 7-phosphate  (cytosol)
   Genes: k141_55_40 or k141_61_89 or (k141_55_40 and k141_55_41)

9. Phosphofructokinase (s7p), EC 2.7.1.11
   ATP + Sedoheptulose 7-phosphate -> ADP + H+ + Sedoheptulose 1,7-bisphosphate  (cytosol)
   Genes: k141_34_163 or k141_51_53

10. Sedoheptulose-bisphosphatase, EC 3.1.3.11, 3.1.3.37
   H2O + Sedoheptulose 1,7-bisphosphate -> Phosphate + Sedoheptulose 7-phosphate  (cytosol)
   Genes: k141_60_22

11. Phosphogluconate dehydrogenase, EC 1.1.1.351, 1.1.1.44
   6-Phospho-D-gluconate + Nicotinamide adenine dinucleotide phosphate -> CO2 + Nicotinamide adenine dinucleotide phosphate - reduced + D-Ribulose 5-phosphate  (cytosol)
   Genes: k141_25_345

12. Ribulose 5-phosphate 3-epimerase, EC 5.1.3.1
   D-Ribulose 5-phosphate <-> D-Xylulose 5-phosphate  (cytosol)
   Genes: k141_34_35

13. Ribose-5-phosphate isomerase, EC 5.3.1.6
   Alpha-D-Ribose 5-phosphate <-> D-Ribulose 5-phosphate  (cytosol)
   Genes: k141_55_24 or k141_61_88

14. Glucose 6 phosphate isomerase, EC 5.1.3.15, 5.3.1.9
   D-Glucose 6-phosphate <-> Beta D glucose 6 phosphate  (cytosol)
   Genes: k141_34_102

15. Beta-D-Glucose-6-phosphate NADP+ 1-oxoreductase, EC 1.1.1.363, 1.1.1.49
   Beta D glucose 6 phosphate + Nicotinamide adenine dinucleotide phosphate -> 6-phospho-D-glucono-1,5-lactone + H+ + Nicotinamide adenine dinucleotide phosphate - reduced  (cytosol)
   Genes: k141_25_344

Genes: k141_39_286, k141_34_149, k141_38_376, k141_25_344, k141_34_102, k141_25_345, k141_34_163, k141_51_53, k141_25_343, k141_30_119, k141_50_97, k141_34_35, k141_55_24, k141_61_88, k141_60_22, k141_38_320, k141_55_40, k141_61_89, k141_55_41